One subsystem of AGORA2 Mycobacterium abscessus 4S 0116 R, a genome-scale metabolic model of Mycobacterium abscessus 4S 0116 R, version 2.01: 16 reactions and 17 genes.
Reactions are grouped by the subsystem they have in other AGORA2 strains.

1. L-aspartate oxidase, EC 1.4.3.16
   L-aspartate + H2O + O2 → Hydrogen peroxide + Ammonium + Oxaloacetate  (cytoplasm)
   Genes: HJ96_RS11460

2. L-aspartate oxidase, EC 1.4.3.16
   L-aspartate + Fumarate → H+ + Iminoaspartate + Succinate  (cytoplasm)

3. quinolinate synthase, EC 4.1.99.-
   Dihydroxyacetone phosphate + Iminoaspartate → 2 H2O + phosphate + quinolinate(2-)  (cytoplasm)
   Genes: 1001725.3.2379.peg

4. Nicotinate-Nucleotide Diphosphorylase (Carboxylating), EC 2.4.2.19
   2 H+ + 5-Phospho-alpha-D-ribose 1-diphosphate + quinolinate(2-) → CO2 + Nicotinate D-ribonucleotide + Diphosphate  (cytoplasm)
   Genes: 1001725.3.2377.peg

5. Nicotinate-Nucleotide Adenylyltransferase, EC 2.7.7.1, 2.7.7.18
   ATP + H+ + Nicotinate D-ribonucleotide → Deamino-NAD+ + Diphosphate  (cytoplasm)
   Genes: 1001725.3.1683_4.peg

6. NAD synthase (nh3), EC 6.3.1.5, 6.3.5.1
   ATP + Deamino-NAD+ + Ammonium → AMP + H+ + NAD+ + Diphosphate  (cytoplasm)
   Genes: 1001725.3.3136.peg

7. Nicotinate-nucleotide dimethylbenzimidazole phosphoribosyltransferase, EC 2.4.2.21
   5,6-Dimethylbenzimidazole + Nicotinate D-ribonucleotide → N1-(5-Phospho-alpha-D-ribosyl)-5,6-dimethylbenzimidazole + H+ + Nicotinate  (cytoplasm)
   Genes: HJ96_RS13655

8. NAPRTase, EC 2.4.2.11
   H+ + Nicotinate + 5-Phospho-alpha-D-ribose 1-diphosphate → Nicotinate D-ribonucleotide + Diphosphate  (cytoplasm)
   Genes: HJ96_RS15495

9. nucleotide phosphatase, EC 2.4.2.1
   H+ + Nicotinate + alpha-D-Ribose 1-phosphate ⇌ Nicotinate D-ribonucleoside + phosphate  (cytoplasm)
   Genes: HJ96_RS06395

10. L-aspartate oxidase, EC 1.4.3.16
   L-aspartate + O2 → Hydrogen peroxide + H+ + Iminoaspartate  (cytoplasm)
   Genes: 1001725.3.2378.peg

11. NAD Kinase, EC 2.7.1.23
   ATP + NAD+ → ADP + H+ + NADP+  (cytoplasm)
   Genes: HJ96_RS21530

12. NAD kinase (dTTP), EC 2.7.1.23
   dTTP + NAD+ → dTDP + H+ + NADP+  (cytoplasm)
   Genes: HJ96_RS21530

13. Purine-Nucleoside Phosphorylase, EC 2.4.2.-, 2.4.2.1
   phosphate + N-Ribosylnicotinamide ⇌ H+ + Nicotinamide + alpha-D-Ribose 1-phosphate  (cytoplasm)
   Genes: HJ96_RS06395

14. nicotinamidase, EC 3.5.1.19
   H2O + Nicotinamide → Nicotinate + Ammonium  (cytoplasm)
   Genes: HJ96_RS15505 or HJ96_RS12005 or HJ96_RS14150

15. NAD(P) transhydrogenase (B-specific), EC 1.6.1.1
   NAD+ + NADPH ⇌ NADH + NADP+  (cytoplasm)
   Genes: HJ96_RS09760 or HJ96_RS01795 or HJ96_RS01790 or HJ96_RS01800

16. NAD(P) transhydrogenase, EC 1.6.1.1
   2 H+ [extracellular] + NADH [cytoplasm] + NADP+ [cytoplasm] → 2 H+ [cytoplasm] + NAD+ [cytoplasm] + NADPH [cytoplasm]
   Genes: ((HJ96_RS01795 or HJ96_RS01790) and HJ96_RS01800) or HJ96_RS09760

Subsystem: NAD metabolism